Citric Acid Cycle in Corynebacterium coyleae DSM 44184
Subsystem of EMBL GEMs Corynebacterium coyleae DSM 44184, a genome-scale metabolic model of Corynebacterium coyleae DSM 44184. It holds 9 reactions and 9 genes.
The model file names no subsystems; reactions are grouped by the subsystem or pathway that their identifiers have in BiGG, VMH, KEGG or MetaCyc, so a group may be only a fragment of its pathway.

reaction | equation | compartment | EC | gene rule | PMID
AKGDb: Oxoglutarate dehydrogenase (dihydrolipoamide S-succinyltransferase) | CoA + S Succinyldihydrolipoamide => Succinyl-CoA + Dihydrolipoamide | cytosol | 2.3.1.61 | sucB [WP_092100301_1] | -
FUM: Fumarase | Fumarate + H2O <=> L-Malate | cytosol | 4.2.1.2 | I6L55_RS09290 [WP_070452579_1] | -
MDH: Malate dehydrogenase | L-Malate + NAD+ <=> H+ + NADH + Oxaloacetate | cytosol | 1.1.1.37 | I6L55_RS01980 [WP_092100518_1] | -
CS: Citrate synthase | Acetyl-CoA + H2O + Oxaloacetate => Citrate + CoA + H+ | cytosol | 2.3.3.3 | I6L55_RS07435 [WP_070422833_1] or I6L55_RS08550 [WP_083291997_1] | -
ACONT: Aconitase | Citrate <=> Isocitrate | cytosol | 4.2.1.3 | WP_070484807.1 | -
ICDHyr: Isocitrate dehydrogenase (NADP) | Isocitrate + NADP+ <=> 2-Oxoglutarate + CO2 + NADPH | cytosol | 1.1.1.42 | I6L55_RS07275 [WP_092101530_1] | -
OXGDC: 2 oxoglutarate decarboxylase | 2-Oxoglutarate + H+ => CO2 + Succinic semialdehyde | cytosol | 4.1.1.71 | I6L55_RS09760 [WP_092102179_1] | -
MDH2: Malate dehydrogenase (ubiquinone 8 as acceptor) | L-Malate + Ubiquinone-8 => Oxaloacetate + Ubiquinol-8 | cytosol | - | mqo [WP_092100198_1] | -
MDH3: Malate dehydrogenase (menaquinone 8 as acceptor) | L-Malate + Menaquinone 8 => Menaquinol 8 + Oxaloacetate | cytosol | - | mqo [WP_092100198_1] | -

Genes: WP_070484807.1, sucB, I6L55_RS07435, I6L55_RS08550, I6L55_RS09290, I6L55_RS07275, I6L55_RS01980, mqo, I6L55_RS09760